MetaCyc:L-serine biosynthesis I in an organism or community that the file does not name
Subsystem of Model Exported from COBRA Toolbox (emilpaulitz/PCM), a genome-scale metabolic model of an organism or community that the file does not name. It holds 11 reactions and 6 genes.

1. O-phospho-L-serine phosphohydrolase, EC 3.1.3.3
   H2O, water + O-Phosphoserine + 4.28153 prot_G00107 → Orthophosphate + Serine  (chloroplast)
   Genes: ATSah_0_1G27210

2. 3-Phospho-D-glycerate:NAD+ 2-oxidoreductase, EC 1.1.1.95
   3-Phosphoglycerate + NAD+ + 0.103892 prot_G00135 → NADH + H+, proton + 3-Phosphohydroxypyruvate  (chloroplast)
   Genes: ATSah_0_1G26390

3. 3-Phospho-D-glycerate:NAD+ 2-oxidoreductase (reversible), EC 1.1.1.95
   NADH + H+, proton + 3-Phosphohydroxypyruvate + 0.00622252 prot_G00135 → 3-Phosphoglycerate + NAD+  (chloroplast)
   Genes: ATSah_0_1G26390

4. 3-Phospho-D-glycerate:NAD+ 2-oxidoreductase, EC 1.1.1.95
   3-Phosphoglycerate + NAD+ + 0.0970338 prot_G00946 → NADH + H+, proton + 3-Phosphohydroxypyruvate  (chloroplast)
   Genes: ATSah_0_3G28640

5. 3-Phospho-D-glycerate:NAD+ 2-oxidoreductase (reversible), EC 1.1.1.95
   NADH + H+, proton + 3-Phosphohydroxypyruvate + 0.00581177 prot_G00946 → 3-Phosphoglycerate + NAD+  (chloroplast)
   Genes: ATSah_0_3G28640

6. 3-Phospho-D-glycerate:NAD+ 2-oxidoreductase, EC 1.1.1.95
   3-Phosphoglycerate + NAD+ + 0.0987901 prot_G01026 → NADH + H+, proton + 3-Phosphohydroxypyruvate  (chloroplast)
   Genes: ATSah_0_4G42510

7. 3-Phospho-D-glycerate:NAD+ 2-oxidoreductase (reversible), EC 1.1.1.95
   NADH + H+, proton + 3-Phosphohydroxypyruvate + 0.00591697 prot_G01026 → 3-Phosphoglycerate + NAD+  (chloroplast)
   Genes: ATSah_0_4G42510

8. 3-Phosphoserine:2-oxoglutarate aminotransferase (reversible), EC 2.6.1.52
   Glutamate + 3-Phosphohydroxypyruvate + 0.74799 prot_G00503 → alpha-Ketoglutarate, 2-Oxoglutarate + O-Phosphoserine  (chloroplast)
   Genes: ATSah_0_2G19770

9. 3-Phosphoserine:2-oxoglutarate aminotransferase, EC 2.6.1.52
   alpha-Ketoglutarate, 2-Oxoglutarate + O-Phosphoserine + 0.74799 prot_G00503 → Glutamate + 3-Phosphohydroxypyruvate  (chloroplast)
   Genes: ATSah_0_2G19770

10. 3-Phosphoserine:2-oxoglutarate aminotransferase (reversible), EC 2.6.1.52
   Glutamate + 3-Phosphohydroxypyruvate + 0.757722 prot_G01066 → alpha-Ketoglutarate, 2-Oxoglutarate + O-Phosphoserine  (chloroplast)
   Genes: ATSah_0_4G43890

11. 3-Phosphoserine:2-oxoglutarate aminotransferase, EC 2.6.1.52
   alpha-Ketoglutarate, 2-Oxoglutarate + O-Phosphoserine + 0.757722 prot_G01066 → Glutamate + 3-Phosphohydroxypyruvate  (chloroplast)
   Genes: ATSah_0_4G43890